AGORA2 Salmonella enterica subsp enterica serovar Agona str 15 H 03: Fatty acid oxidation
Organism: Salmonella enterica subsp enterica serovar Agona str 15 H 03
21 reactions and 19 genes.

1. acetyl-CoA C-acyltransferase (butanoyl-CoA) (r), EC 2.3.1.16
   Acetyl-CoA + Butanoyl-CoA ⇌ 3-Oxohexanoyl-CoA + CoA  (cytosol)
   Genes: (SA15_RS20900 or SA15_RS24580 or WP_000438781.1 or WP_001248128.1) or (SA15_RS07385 or SA15_RS20900 or SA15_RS24580 or WP_000665980.1)

2. acetyl-CoA C-acyltransferase (hexanoyl-CoA) (r), EC 2.3.1.16
   Acetyl-CoA + Hexanoyl-CoA (n-C6:0CoA) ⇌ 3-Oxooctanoyl-CoA + CoA  (cytosol)
   Genes: WP_001248128.1 or WP_000438781.1 or SA15_RS24580 or SA15_RS20900

3. acetyl-CoA C-acyltransferase (octanoyl-CoA) (r), EC 2.3.1.16
   Acetyl-CoA + Octanoyl-CoA (n-C8:0CoA) ⇌ 3-Oxodecanoyl-CoA + CoA  (cytosol)
   Genes: WP_001248128.1 or WP_000438781.1 or SA15_RS20900 or SA15_RS24580

4. acetyl-CoA C-acyltransferase (decanoyl-CoA) (r), EC 2.3.1.16
   Acetyl-CoA + Decanoyl-CoA (n-C10:0CoA) ⇌ 3-Oxododecanoyl-CoA + CoA  (cytosol)
   Genes: WP_000438781.1 or WP_001248128.1 or SA15_RS20900 or SA15_RS24580

5. acetyl-CoA C-acyltransferase (dodecanoyl-CoA) (r), EC 2.3.1.16
   Acetyl-CoA + Dodecanoyl-CoA (n-C12:0CoA) ⇌ 3-Oxotetradecanoyl-CoA + CoA  (cytosol)
   Genes: WP_000438781.1 or WP_001248128.1 or SA15_RS24580 or SA15_RS20900

6. acetyl-CoA C-acyltransferase (tetradecanoyl-CoA) (r), EC 2.3.1.16
   Acetyl-CoA + Tetradecanoyl-CoA (n-C14:0CoA) ⇌ 3-oxopalmitoyl-CoA(4-) + CoA  (cytosol)
   Genes: WP_001248128.1 or WP_000438781.1 or SA15_RS20900 or SA15_RS24580

7. O-Acylcarnitine acylhydrolase
   H2O + O-Acylcarnitine ⇌ R total + L-Carnitine + H+  (cytosol)
   Genes: WP_000815468.1 or SA15_RS25090

8. crotonobetainyl-CoA: carnitine CoA transferase, EC 2.8.3.21
   L-Carnitine + crotonobetainyl-CoA ⇌ L-Carnitinyl-CoA + crotonobetaine  (cytosol)
   Genes: SA15_RS08325

9. Butyrobetainyl-CoA conversion to crotonobetainyl-CoA
   gamma-butyrobetainyl-CoA + NAD+ ⇌ crotonobetainyl-CoA + H+ + NADH  (cytosol)

10. Acylcoa Hydrolase, Cis, Cis-11, 14-Eicosadienoyl Coenzyme A
   cis,cis-11,14-eicosadienoyl-CoA + H2O → CoA + Cis,Cis-11,14-Eicosadienoic Acid + H+  (cytosol)
   Genes: WP_000425488.1 or SA15_RS19525

11. (13Z,16Z)-Docosadi-13,16-enoyl-CoA hydrolase
   (13Z,16Z)-Docosadi-13,16-enoyl-CoA + H2O ⇌ CoA + 13,16-Docosadienoic acid + 2 H+  (cytosol)
   Genes: SA15_RS19525 or WP_000425488.1

12. fatty-acyl-ACP hydrolase, EC 3.1.2.21
   H2O + Octanoyl-ACP (n-C8:0ACP) → acyl carrier protein + H+ + octanoate (n-C8:0)  (cytosol)
   Genes: SA15_RS19525 or WP_000425488.1

13. Acetyl Coenzyme A Acp Transacylase, EC 2.3.1.38
   acyl carrier protein + Acetyl-CoA ⇌ Acetyl-ACP + CoA  (cytosol)
   Genes: SA15_RS19030 and SA15_RS19050

14. fatty-acyl-ACP hydrolase
   Decanoyl-ACP (n-C10:0ACP) + H2O ⇌ acyl carrier protein + caprate + H+  (cytosol)
   Genes: SA15_RS19525 or WP_000425488.1

15. Malonyl Coenzyme A-Acp Transacylase, EC 2.3.1.85
   acyl carrier protein + Malonyl-CoA ⇌ CoA + Malonyl-[acyl-carrier protein]  (cytosol)
   Genes: SA15_RS19045

16. (3S)-3-Hydroxyacyl-CoA:NAD+ oxidoreductase
   (S)-3-Hydroxyacyl-CoA + NAD+ ⇌ 3-Oxoacyl-CoA + H+ + NADH  (cytosol)
   Genes: SA15_RS20895 or SA15_RS24585

17. Palmitoyl Coenzyme A Hydrolase, EC 3.1.2.2
   clupanodonyl CoA + H2O → clupanodonic acid + CoA + H+  (cytosol)
   Genes: SA15_RS19525 or WP_000425488.1

18. Palmitoyl Coenzyme A Hydrolase, EC 3.1.2.2
   11Z,14Z,17Z-Eicosatrienoyl Coenzyme A + H2O → 11,14,17-Eicosatrienoic acid + CoA + H+  (cytosol)
   Genes: SA15_RS19525 or WP_000425488.1

19. Palmitoyl Coenzyme A Hydrolase, EC 3.1.2.2
   adrenyl coenzyme A + H2O → adrenic acid + CoA + H+  (cytosol)
   Genes: WP_000425488.1 or SA15_RS19525

20. Palmitoyl-CoA:retinol O-acyltransferase
   O2 + Palmitoyl-CoA (n-C16:0CoA) + All-trans-Retinol → Retinyl Palmitate + CoA + H2O  (cytosol)
   Genes: WP_000086692.1 or SA15_RS20655

21. (5-Glutamyl)-Peptide:Amino-Acid 5-Glutamyltransferase Arachidonic Acid Metabolism, EC 3.4.19.14
   H2O + leukotriene C4(2-) ⇌ L-glutamate + Leukotriene D4  (cytosol)
   Genes: WP_001113057.1